658661.0 (lanl/friendlyNets): Propanoate metabolism
Organism: Parabacteroides sp. D25
6 reactions and 11 genes.
The model file names no subsystems; reactions are grouped by the subsystem or pathway that their identifiers have in BiGG, VMH, KEGG or MetaCyc, so a group may be only a fragment of its pathway.

1. (S)-methylmalonyl-CoA carboxy-lyase (propanoyl-CoA-forming), EC 4.1.1.41, 4.1.1.94, 7.2.4.3
   H+ + D-methylmalonyl-CoA => CO2 + Propionyl-CoA  (cytosol)
   Genes: EKN25967.1 or EKN25964.1

2. propanoyl-CoA:formate C-propanoyltransferase, EC 2.3.1.-, 2.3.1.54
   CoA + 2-Oxobutyrate <=> Formate + Propionyl-CoA  (cytosol)
   Genes: EKN29878.1 or EKN32373.1 or EKN31820.1

3. propanoyl-CoA:phosphate propanoyltransferase, EC 2.3.1.-, 2.3.1.222, 2.3.1.8
   Phosphate + Propionyl-CoA <=> Propionyl phosphate + CoA  (cytosol)
   Genes: EKN31797.1

4. glycerone-phosphate phosphate-lyase (methylglyoxal-forming), EC 4.2.3.3
   Glycerone-phosphate => 2-Oxopropanal + Phosphate  (cytosol)
   Genes: EKN22184.1 or EKN30387.1

5. aldose reductase (methylglyoxal), EC 1.1.1.-
   NADPH + H+ + 2-Oxopropanal <=> Acetol + NADP  (cytosol)
   Genes: EKN32216.1 or EKN32325.1

6. Propionyladenylate:CoA propionyltransferase, EC 6.2.1.1, 6.2.1.17
   Propionyladenylate + CoA => AMP + H+ + Propionyl-CoA  (cytosol)
   Genes: EKN30819.1